One subsystem of Bacillus_subtilis_subsp._subtilis_str._168_SEED_model (yw595/SEED), a genome-scale metabolic model of Bacillus subtilis subsp. subtilis str. 168: 3 reactions and 4 genes.
The model file names no subsystems; reactions are grouped by the subsystem or pathway that their identifiers have in BiGG, VMH, KEGG or MetaCyc, so a group may be only a fragment of its pathway.

reaction | equation | compartment | EC | gene rule | PMID
rxn04454 | Isochorismate → Pyruvate + SALC | cytosol | 4.1.99.- | peg.1395 | -
Isochorismate pyruvate-hydrolase | H2O + Isochorismate → Pyruvate + 2,3-Dihydroxy-2,3-dihydrobenzoate | cytosol | 3.3.2.1 | (peg.3203) or (peg.507) | -
2,3-dihydro-2,3-dihydroxybenzoate:NAD+ oxidoreductase | NAD + 2,3-Dihydroxy-2,3-dihydrobenzoate ⇌ NADH + H+ + 2,3-Dihydroxybenzoate | cytosol | 1.3.1.28 | peg.3206 | -

Subsystem: Biosynthesis of siderophore group nonribosomal peptides